One subsystem of blankName (saracardoso/Metabolic_Models), a genome-scale metabolic model of Homo sapiens: 21 reactions and 24 genes.

reaction | equation | compartment | EC | gene rule | PMID
MAR03480 | AMP + phytanoyl-CoA + PPi ⇌ ATP + CoA + phytanic acid | cytosol | 6.2.1.24 | SLC27A2 | 11356164, 11356164
MAR03482 | AMP + phytanoyl-CoA + PPi ⇌ ATP + CoA + phytanic acid | peroxisome | 6.2.1.24 | SLC27A2 | 11356164, 11356164, 10198260
MAR03484 | AKG + O2 + phytanoyl-CoA → 2-hydroxyphytanoyl-CoA + CO2 + succinate | peroxisome | 1.14.11.18 | PHYH | 8954107, 8954107, 16186124, 11555634
MAR03486 | 2-hydroxyphytanoyl-CoA → 2(S)-pristanal + formyl-CoA | peroxisome | 4.1.-.- | HACL1 or KRTAP11-1 | 10468558, 10468558, 9166898 Closed in the default model.
MAR03488 | 2(S)-pristanal + H2O + NAD+ → (2R,6S,10S)-pristanate + 2 H+ + NADH | peroxisome | 1.14.11.18 | PHYH | 9662422, 9662422, 11356164, 11356164
MAR03489 | (2R,6S,10S)-pristanate + ATP + CoA ⇌ (2S)-pristanoyl-CoA + AMP + PPi | peroxisome | 6.2.1.3 | ACSL4 or ACSBG1 or ACOT2 or ACSL3 or ACSBG2 or SLC27A2 or ACSL1 or ACSL6 or ACOT4 or ACSL5 or MEIKIN | 11356164, 11356164
MAR03498 | (2S)-pristanoyl-CoA + O2 → H2O2 + trans-2,3-dehydropristanoyl-CoA | peroxisome | 1.3.3.6 | ACOX3 or ACOX1 | 11356164, 9271077, 11356164, 8387517, 8943006, 15599942
MAR03501 | H2O + trans-2,3-dehydropristanoyl-CoA → 3-hydroxypristanoyl-CoA | peroxisome | 4.2.1.17 | HADHA and EHHADH and ECI1 and ECI2 | 11060359, 16385454, 8902629, 9089413
MAR03503 | 3-hydroxypristanoyl-CoA + NAD+ → 3-ketopristanoyl-CoA + H+ + NADH | peroxisome | 1.1.1.35, 1.1.1.211 | ACAA1 and EHHADH and HSD17B4 | 11060359, 16385454, 8902629, 9089413
MAR03505 | 3-ketopristanoyl-CoA + CoA → 4,8,12-trimethyltridecanoyl-CoA + propanoyl-CoA | peroxisome | 2.3.1.154 | ACAA1 and MYO5B | 10706581, 16685654
MAR03506 | 4,8,12-trimethyltridecanoyl-CoA + O2 → (4R,8R,12R)-trimethyl-(2E)-tridecenoyl-CoA + H2O2 | peroxisome | 1.3.3.6 | ACOX3 or ACOX1 | 11356164, 9271077, 11356164, 9271077, 9469587
MAR03508 | (4R,8R,12R)-trimethyl-(2E)-tridecenoyl-CoA + H2O → 3(R)-hydroxy-(4R,8R,12R)-trimethyl-tridecanoyl-CoA | peroxisome | 4.2.1.17 | HADHA and EHHADH and ECI1 and ECI2 | 11060359, 11060359
MAR03509 | 3(R)-hydroxy-(4R,8R,12R)-trimethyl-tridecanoyl-CoA + NAD+ → 3-oxo-(4R,8R,12R)-trimethyl-tridecanoyl-CoA + H+ + NADH | peroxisome | 1.1.1.35, 1.1.1.211 | ACAA1 and EHHADH and HSD17B4 | 11060359, 11060359
MAR03510 | 3-oxo-(4R,8R,12R)-trimethyl-tridecanoyl-CoA + CoA → (2R,6R,10R)-trimethyl-hendecanoyl-CoA + acetyl-CoA | peroxisome | 2.3.1.16 | ACAA1 and MYO5B | 11060359, 11060359
MAR03511 | (2R,6R,10R)-trimethyl-hendecanoyl-CoA → (2S,6R,10R)-trimethyl-hendecanoyl-CoA | peroxisome | 5.1.99.4 | AMACR | 11060359, 11060359
MAR03512 | (2S,6R,10R)-trimethyl-hendecanoyl-CoA + O2 → (2S,6R,10R)-trimethyl-(2E)-hendecenoyl-CoA + H2O2 | peroxisome | 1.3.3.6 | ACOX3 or ACOX1 | 11356164, 9271077, 11356164, 9271077
MAR03513 | (2S,6R,10R)-trimethyl-(2E)-hendecenoyl-CoA + H2O → 3(R)-hydroxy-(2S,6R,10)-trimethyl-hendecanoyl-CoA | peroxisome | 4.2.1.17 | HADHA and EHHADH and ECI1 and ECI2 | 11060359, 11060359
MAR03514 | 3(R)-hydroxy-(2S,6R,10)-trimethyl-hendecanoyl-CoA + NAD+ → 3-oxo-(2S,6R,10R)-trimethyl-hendecanoyl-CoA + H+ + NADH | peroxisome | 1.1.1.35, 1.1.1.211 | ACAA1 and EHHADH and HSD17B4 | 11060359, 11060359
MAR03515 | 3-oxo-(2S,6R,10R)-trimethyl-hendecanoyl-CoA + CoA → 4(R),8-dimethyl-nonanoyl-CoA + propanoyl-CoA | peroxisome | 2.3.1.154 | ACAA1 and MYO5B | 11060359, 11060359
MAR03491 | (2R)-pristanoyl-CoA → (2S)-pristanoyl-CoA | peroxisome | 5.1.99.4 | AMACR | 11060344, 11060359, 7649182 Closed in the default model.
MAR03493 | (2R)-pristanoyl-CoA + AMP + PPi → ATP + CoA + pristanic acid | peroxisome | 6.2.1.- | SLC27A2 | 11356164, 11356164, 10198260 Closed in the default model.

Genes: SLC27A2, PHYH, HACL1, KRTAP11-1, ACSL4, ACSBG1, ACOT2, ACSL3, ACSBG2, ACSL1, ACSL6, ACOT4, ACSL5, MEIKIN, AMACR, ACOX3, ACOX1, HADHA, EHHADH, ECI1, ECI2, ACAA1, HSD17B4, MYO5B

Subsystem: Beta oxidation of phytanic acid (peroxisomal)